# Sulfur metabolism - Aeromonas sp. CU5
KEGG pathway aem00920
Organism: Aeromonas sp. CU5 (Prokaryotes > Bacteria > other Gammaproteobacteria > Aeromonas)
Projected from a reference pathway through KEGG orthologs, so not all of it need apply to this organism.
Class: Metabolism > Energy metabolism

Assimilatory sulfate reduction, sulfate => H2S (module M00176, complete in this genome)
(1) Sulfate <=> Adenylyl sulfate. ATP + Sulfate <=> Diphosphate + Adenylyl sulfate (R00529, EC 2.7.7.4). Catalysed by sulfate adenylyltransferase subunit 1: CK911_13385; sulfate adenylyltransferase subunit 2: CK911_13390.
(2) Adenylyl sulfate => 3'-Phosphoadenylyl sulfate. ATP + Adenylyl sulfate <=> ADP + 3'-Phosphoadenylyl sulfate (R00509, EC 2.7.1.25). Catalysed by adenylylsulfate kinase: cysC (CK911_13380).
(3) 3'-Phosphoadenylyl sulfate => Sulfite. Thioredoxin + 3'-Phosphoadenylyl sulfate <=> Thioredoxin disulfide + Sulfite + Adenosine 3',5'-bisphosphate (R02021, EC 1.8.4.8). Catalysed by phosphoadenosine phosphosulfate reductase: CK911_12670.
(4) Sulfite <=> Hydrogen sulfide. Hydrogen sulfide + 3 NADP+ + 3 H2O <=> Sulfite + 3 NADPH + 3 H+ (R00858, EC 1.8.1.2). Catalysed by sulfite reductase (NADPH) flavoprotein alpha-component: CK911_12660; sulfite reductase (NADPH) hemoprotein beta-component: CK911_12665; anaerobic sulfite reductase subunit C: asrC (CK911_08490).

Further reactions
3'-Phosphoadenylyl sulfate => Adenylyl sulfate. 3'-Phosphoadenylyl sulfate + H2O <=> Adenylyl sulfate + Orthophosphate (R00508, EC 3.1.3.7). Catalysed by 3'(2'), 5'-bisphosphate nucleotidase: cysQ (CK911_00720), cysQ (CK911_19430).
Sulfite <=> Hydrogen sulfide. Sulfite + 3 NADH + 3 H+ <=> Hydrogen sulfide + 3 NAD+ + 3 H2O (R10146). Catalysed by anaerobic sulfite reductase subunit C: asrC.

Other genes on the map
CK911_19465: sulfate transporter subunit [K23163]
cysT (CK911_19475): sulfate ABC transporter permease subunit CysT [K02046]
cysW (CK911_19480): sulfate ABC transporter permease subunit CysW [K02047]
CK911_19485: sulfate ABC transporter ATP-binding protein [K02045; EC 7.3.2.3]
CK911_08480: anaerobic sulfite reductase subunit
CK911_08485: anaerobic sulfite reductase subunit

Modules complete in this genome
Cysteine biosynthesis, serine => cysteine (M00021)
Assimilatory sulfate reduction, sulfate => H2S (M00176)
Sulfur reduction, sulfur => sulfide (M00986)
